One subsystem of v4.1.2 (JBiaggi/GECKO), a genome-scale metabolic model of Yarrowia lipolytica: 9 reactions and 4 genes.

- 0.00379405 prot_Q6C0N3 + 4-(phosphonooxy)-L-threonine + H2O => 4-hydroxy-L-threonine + phosphate in the cytoplasm. 4-hydroxy-L-threonine synthase (EC 4.2.3.1), encoded by YALI0F23221g. PMID 8082795. Reaction included due to bidirectional BLAST with S. cerevisiae gene, added by getModelFromHomology
- 4.65161 prot_Q6C2N1 + 3-phospho-hydroxypyruvate + L-glutamate => 2-oxoglutarate + 3-phospho-serine in the cytoplasm. phosphoserine transaminase (EC 2.6.1.52), encoded by YALI0F06468g. PMID 8017107. Reaction included due to orthology and bidirectional BLAST with S. cerevisiae gene, added by getModelFromHomology
- 73.7783 prot_Q6C946 + H2O + oxygen + pyridoxamine 5'-phosphate => ammonium + hydrogen peroxide + pyridoxal 5'-phosphate in the cytoplasm. pyridoxamine 5'-phosphate oxidase (EC 1.4.3.5), encoded by YALI0D14322g. Reaction included due to orthology and bidirectional BLAST with S. cerevisiae gene, added by getModelFromHomology
- 0.230278 prot_Q6C946 + hydrogen peroxide + pyridoxal 5'-phosphate => oxygen + pyridoxine 5'-phosphate in the cytoplasm. pyridoxine 5'-phosphate oxidase (reversible) (EC 1.4.3.5), encoded by YALI0D14322g. Reaction included due to orthology and bidirectional BLAST with S. cerevisiae gene, added by getModelFromHomology
- 10.856 prot_Q6C946 + oxygen + pyridoxine 5'-phosphate => hydrogen peroxide + pyridoxal 5'-phosphate in the cytoplasm. pyridoxine 5'-phosphate oxidase (EC 1.4.3.5), encoded by YALI0D14322g. Reaction included due to orthology and bidirectional BLAST with S. cerevisiae gene, added by getModelFromHomology
- 10.856 prot_Q6C946 + oxygen + pyridoxine => hydrogen peroxide + pyridoxal in the cytoplasm. pyridoxine oxidase (EC 1.4.3.5), encoded by YALI0D14322g. Reaction included due to orthology and bidirectional BLAST with S. cerevisiae gene, added by getModelFromHomology
- 10.856 prot_Q6C946 + ammonium + 2 H2O + 0.5 oxygen + pyridoxal => 2 hydrogen peroxide + pyridoxamine in the cytoplasm. pyridoxal oxidase (EC 1.4.3.5), encoded by YALI0D14322g. Reaction included due to orthology and bidirectional BLAST with S. cerevisiae gene, added by getModelFromHomology
- 0.00379405 prot_Q6C0N3 + H2O + O-phospho-L-homoserine => L-threonine + phosphate in the cytoplasm. threonine synthase (EC 4.2.3.1), encoded by YALI0F23221g. PMID 8082795. Reaction included due to bidirectional BLAST with S. cerevisiae gene, added by getModelFromHomology
- 0.0771562 prot_Q6CHH8 + ATP + pyridoxine => ADP + H+ + pyridoxine 5'-phosphate in the cytoplasm. pyridoxine kinase (EC 2.7.1.35), encoded by YALI0A08668g. Reaction included due to orthology and bidirectional BLAST with S. cerevisiae gene, added by getModelFromHomology

Subsystem: Vitamin B6 metabolism